One subsystem of SRR9206111.asm1 (Gibbons-Lab/2021_microbiome_course_data), a genome-scale metabolic model of an organism or community that the file does not name: 114 reactions and 27 genes.
The model file names no subsystems; reactions are grouped by the subsystem or pathway that their identifiers have in BiGG, VMH, KEGG or MetaCyc, so a group may be only a fragment of its pathway.

- 2-Acyl-sn-glycero-3-phosphoethanolamine (n-C14:0) + ATP + Tetradecanoate (n-C14:0) -> AMP + Phosphatidylethanolamine (ditetradecanoyl, n-C14:0) + Diphosphate in the cytosol. 2-acyl-glycerophospho-ethanolamine acyltransferase (n-C14:0), encoded by k141_1080_1 or k141_254_182.
- 2-Acyl-sn-glycero-3-phosphoethanolamine (n-C16:0) + ATP + Hexadecanoate (n-C16:0) -> AMP + Phosphatidylethanolamine (dihexadecanoyl, n-C16:0) + Diphosphate in the cytosol. 2-acyl-glycerophospho-ethanolamine acyltransferase (n-C16:0) (EC 2.3.1.40), encoded by k141_1080_1 or k141_254_182.
- 2-Acyl-sn-glycero-3-phosphoethanolamine (n-C18:0) + ATP + Octadecanoate (n-C18:0) -> AMP + Phosphatidylethanolamine (dioctadecanoyl, n-C18:0) + Diphosphate in the cytosol. 2-acyl-glycerophospho-ethanolamine acyltransferase (n-C18:0) (EC 2.3.1.40), encoded by k141_1080_1 or k141_254_182.
- 2-Acyl-sn-glycero-3-phosphoethanolamine (n-C18:1) + ATP + Octadecenoate (n-C18:1) -> AMP + Phosphatidylethanolamine (dioctadec-11-enoyl, n-C18:1) + Diphosphate in the cytosol. 2-acyl-glycerophospho-ethanolamine acyltransferase (n-C18:1), encoded by k141_1080_1 or k141_254_182.
- 2-Acyl-sn-glycero-3-phosphoglycerol (n-C18:1) + ATP + Octadecenoate (n-C18:1) -> AMP + Phosphatidylglycerol (dioctadec-11-enoyl, n-C18:1) + Diphosphate in the cytosol. 2-acyl-glycerophospho-glycerol acyltransferase (n-C18:1), encoded by k141_1080_1 or k141_254_182.
- Dodecanoyl-ACP (n-C12:0ACP) + H+ + Phosphate -> Acyl carrier protein + Dodecanoly-phosphate (n-C12:0) in the cytosol. Acyl-(acyl carrier protein):phosphate acyltransferase (C12:0), encoded by k141_1344_1.
- Dodecanoly-phosphate (n-C12:0) + H2O -> Dodecanoate (n-C12:0) + 2 H+ + Phosphate in the cytosol. Acylphosphatase (C12:0), no gene assigned.
- 2-Acyl-sn-glycero-3-phosphoethanolamine (n-C12:0) + ATP + Dodecanoate (n-C12:0) -> AMP + Phosphatidylethanolamine (didodecanoyl, n-C12:0) + Diphosphate in the cytosol. 2-acyl-glycerophospho-ethanolamine acyltransferase (n-C12:0), encoded by k141_1080_1 or k141_254_182.
- 2-Acyl-sn-glycero-3-phosphoglycerol (n-C12:0) + ATP + Dodecanoate (n-C12:0) -> AMP + Phosphatidylglycerol (didodecanoyl, n-C12:0) + Diphosphate in the cytosol. 2-acyl-glycerophospho-glycerol acyltransferase (n-C12:0), encoded by k141_1080_1 or k141_254_182.
- H+ + Phosphate + Cis-tetradec-7-enoyl-[acyl-carrier protein] (n-C14:1) -> Acyl carrier protein + Tetradecanoyl-phosphate (n-C14:1) in the cytosol. Acyl-(acyl carrier protein):phosphate acyltransferase (C14:1), encoded by k141_1344_1.
- H2O + Tetradecanoyl-phosphate (n-C14:1) -> 2 H+ + Phosphate + Tetradecenoate (n-C14:1) in the cytosol. Acylphosphatase (C14:1), no gene assigned.
- 2-Acyl-sn-glycero-3-phosphoethanolamine (n-C14:1) + ATP + Tetradecenoate (n-C14:1) -> AMP + Phosphatidylethanolamine (ditetradec-7-enoyl, n-C14:1) + Diphosphate in the cytosol. 2-acyl-glycerophospho-ethanolamine acyltransferase (n-C14:1), encoded by k141_1080_1 or k141_254_182.
- 2-Acyl-sn-glycero-3-phosphoglycerol (n-C14:1) + ATP + Tetradecenoate (n-C14:1) -> AMP + Phosphatidylglycerol (ditetradec-7-enoyl, n-C14:1) + Diphosphate in the cytosol. 2-acyl-glycerophospho-glycerol acyltransferase (n-C14:1), encoded by k141_1080_1 or k141_254_182.
- H+ + Cis-hexadec-9-enoyl-[acyl-carrier protein] (n-C16:1) + Phosphate -> Acyl carrier protein + Hexadecanoyl-phosphate (n-C16:1) in the cytosol. Acyl-(acyl carrier protein):phosphate acyltransferase (C16:1), encoded by k141_1344_1.
- H2O + Hexadecanoyl-phosphate (n-C16:1) -> 2 H+ + Hexadecenoate (n-C16:1) + Phosphate in the cytosol. Acylphosphatase (C16:1), no gene assigned.
- 2-Acyl-sn-glycero-3-phosphoethanolamine (n-C16:1) + ATP + Hexadecenoate (n-C16:1) -> AMP + Phosphatidylethanolamine (dihexadec-9enoyl, n-C16:1) + Diphosphate in the cytosol. 2-acyl-glycerophospho-ethanolamine acyltransferase (n-C16:1), encoded by k141_1080_1 or k141_254_182.
- 2-Acyl-sn-glycero-3-phosphoglycerol (n-C16:1) + ATP + Hexadecenoate (n-C16:1) -> AMP + Phosphatidylglycerol (dihexadec-9-enoyl, n-C16:1) + Diphosphate in the cytosol. 2-acyl-glycerophospho-glycerol acyltransferase (n-C16:1), encoded by k141_1080_1 or k141_254_182.
- Dihydroxyacetone phosphate + H+ + NADH <-> Glycerol 3-phosphate + NAD+ in the cytosol. Glycerol 3 phosphate dehydrogenase  NAD (EC 1.1.1.8, 1.1.1.94), encoded by k141_1358_2.
- Dodecanoyl-ACP (n-C12:0ACP) + Glycerol 3-phosphate -> 1-dodecanoyl-sn-glycerol 3-phosphate + Acyl carrier protein in the cytosol. Glycerol-3-phosphate acyltransferase (C12:0) (EC 2.3.1.15), encoded by k141_1344_1.
- 1-dodecanoyl-sn-glycerol 3-phosphate + Dodecanoyl-ACP (n-C12:0ACP) -> Acyl carrier protein + 1,2-didodecanoyl-sn-glycerol 3-phosphate in the cytosol. 1-tetradecanoyl-sn-glycerol 3-phosphate O-acyltransferase (n-C12:0) (EC 2.3.1.51), encoded by k141_1186_4 or k141_399_4.
- CTP + H+ + 1,2-didodecanoyl-sn-glycerol 3-phosphate -> CDP-1,2-didodecanoylglycerol + Diphosphate in the cytosol. CDP-diacylglycerol synthetase (n-C12:0) (EC 2.7.7.41), encoded by k141_353_80 or k141_399_5 or k141_94_6.
- CDP-1,2-didodecanoylglycerol + Glycerol 3-phosphate -> CMP + H+ + Phosphatidylglycerophosphate (didodecanoyl, n-C12:0) in the cytosol. Phosphatidylglycerol synthase (n-C12:0) (EC 2.7.8.5), encoded by k141_1219_5.
- H2O + Phosphatidylglycerophosphate (didodecanoyl, n-C12:0) -> Phosphatidylglycerol (didodecanoyl, n-C12:0) + Phosphate in the cytosol. Phosphatidylglycerol phosphate phosphatase (n-C14:0) (EC 3.1.3.27), encoded by k141_266_8 or k141_322_7.
- CDP-1,2-didodecanoylglycerol + L-Serine -> CMP + H+ + Phosphatidylserine (didodecanoyl, n-C12:0) in the cytosol. Phosphatidylserine syntase (n-C12:0) (EC 2.7.8.8), encoded by k141_580_31 or k141_815_5.
- H+ + Phosphatidylserine (didodecanoyl, n-C12:0) -> CO2 + Phosphatidylethanolamine (didodecanoyl, n-C12:0) in the cytosol. Phosphatidylserine decarboxylase (n-C12:0) (EC 4.1.1.65), encoded by k141_815_4.
- H2O + 1,2-didodecanoyl-sn-glycerol 3-phosphate -> 1,2-Diacyl-sn-glycerol (didodecanoyl, n-C12:0) + Phosphate in the cytosol. Phosphatidate phosphatase (n-C12:0), encoded by k141_322_7.
- 1,2-Diacyl-sn-glycerol (didodecanoyl, n-C12:0) + ATP -> ADP + H+ + 1,2-didodecanoyl-sn-glycerol 3-phosphate in the cytosol. Diacylglycerol kinase (n-C12:0), encoded by k141_254_161 or k141_388_91.
- Glycerol 3-phosphate + Cis-tetradec-7-enoyl-[acyl-carrier protein] (n-C14:1) -> 1-tetradec-7-enoyl-sn-glycerol 3-phosphate + Acyl carrier protein in the cytosol. Glycerol-3-phosphate acyltransferase (C14:1) (EC 2.3.1.15), encoded by k141_1344_1.
- 1-tetradec-7-enoyl-sn-glycerol 3-phosphate + Cis-tetradec-7-enoyl-[acyl-carrier protein] (n-C14:1) -> Acyl carrier protein + 1,2-ditetradec-7-enoyl-sn-glycerol 3-phosphate in the cytosol. 1-tetradec-7-enoyl-sn-glycerol 3-phosphate O-acyltransferase (n-C14:1) (EC 2.3.1.51), encoded by k141_1186_4.
- CTP + H+ + 1,2-ditetradec-7-enoyl-sn-glycerol 3-phosphate -> CDP-1,2-ditetradec-7-enoylglycerol + Diphosphate in the cytosol. CDP-diacylglycerol synthetase (n-C14:1) (EC 2.7.7.41), encoded by k141_353_80 or k141_399_5 or k141_94_6.
- CDP-1,2-ditetradec-7-enoylglycerol + Glycerol 3-phosphate -> CMP + H+ + Phosphatidylglycerophosphate (ditetradec-7-enoyl, n-C14:1) in the cytosol. Phosphatidylglycerol synthase (n-C14:1), encoded by k141_1219_5.
- H2O + Phosphatidylglycerophosphate (ditetradec-7-enoyl, n-C14:1) -> Phosphatidylglycerol (ditetradec-7-enoyl, n-C14:1) + Phosphate in the cytosol. Phosphatidylglycerol phosphate phosphatase (n-C14:1), encoded by k141_266_8 or k141_322_7.
- CDP-1,2-ditetradec-7-enoylglycerol + L-Serine -> CMP + H+ + Phosphatidylserine (ditetradec-7-enoyl, n-C14:1) in the cytosol. Phosphatidylserine syntase (n-C14:1), encoded by k141_815_5.
- H+ + Phosphatidylserine (ditetradec-7-enoyl, n-C14:1) -> CO2 + Phosphatidylethanolamine (ditetradec-7-enoyl, n-C14:1) in the cytosol. Phosphatidylserine decarboxylase (n-C14:1), encoded by k141_815_4.
- H2O + 1,2-ditetradec-7-enoyl-sn-glycerol 3-phosphate -> 1,2-Diacyl-sn-glycerol (ditetradec-7-enoyl, n-C14:1) + Phosphate in the cytosol. Phosphatidate phosphatase (n-C14:1), encoded by k141_322_7.
- 1,2-Diacyl-sn-glycerol (ditetradec-7-enoyl, n-C14:1) + ATP -> ADP + H+ + 1,2-ditetradec-7-enoyl-sn-glycerol 3-phosphate in the cytosol. Diacylglycerol kinase (n-C14:1), encoded by k141_254_161.
- Glycerol 3-phosphate + Cis-hexadec-9-enoyl-[acyl-carrier protein] (n-C16:1) -> 1-hexadec-9-enoyl-sn-glycerol 3-phosphate + Acyl carrier protein in the cytosol. Glycerol-3-phosphate acyltransferase (C16:1) (EC 2.3.1.15), encoded by k141_1344_1.
- 1-hexadec-9-enoyl-sn-glycerol 3-phosphate + Cis-hexadec-9-enoyl-[acyl-carrier protein] (n-C16:1) -> Acyl carrier protein + 1,2-dihexadec-9-enoyl-sn-glycerol 3-phosphate in the cytosol. 1-hexadec-7-enoyl-sn-glycerol 3-phosphate O-acyltransferase (n-C16:1) (EC 2.3.1.51), encoded by k141_1186_4 or k141_399_4.
- CTP + H+ + 1,2-dihexadec-9-enoyl-sn-glycerol 3-phosphate -> CDP-1,2-dihexadec-9-enoylglycerol + Diphosphate in the cytosol. CDP-diacylglycerol synthetase (n-C16:1) (EC 2.7.7.41), encoded by k141_353_80 or k141_399_5 or k141_94_6.
- CDP-1,2-dihexadec-9-enoylglycerol + Glycerol 3-phosphate -> CMP + H+ + Phosphatidylglycerophosphate (dihexadec-9-enoyl, n-C16:1) in the cytosol. Phosphatidylglycerol synthase (n-C16:1) (EC 2.7.8.5), encoded by k141_1219_5.
- H2O + Phosphatidylglycerophosphate (dihexadec-9-enoyl, n-C16:1) -> Phosphatidylglycerol (dihexadec-9-enoyl, n-C16:1) + Phosphate in the cytosol. Phosphatidylglycerol phosphate phosphatase (n-C16:1) (EC 3.1.3.27), encoded by k141_266_8 or k141_322_7.
- CDP-1,2-dihexadec-9-enoylglycerol + L-Serine -> CMP + H+ + Phosphatidylserine (dihexadec-9-enoyl, n-C16:1) in the cytosol. Phosphatidylserine syntase (n-C16:1) (EC 2.7.8.8), encoded by k141_580_31 or k141_815_5.
- H+ + Phosphatidylserine (dihexadec-9-enoyl, n-C16:1) -> CO2 + Phosphatidylethanolamine (dihexadec-9enoyl, n-C16:1) in the cytosol. Phosphatidylserine decarboxylase (n-C16:1) (EC 4.1.1.65), encoded by k141_815_4.
- H2O + 1,2-dihexadec-9-enoyl-sn-glycerol 3-phosphate -> 1,2-Diacyl-sn-glycerol (dihexadec-9-enoyl, n-C16:1) + Phosphate in the cytosol. Phosphatidate phosphatase (n-C16:1), encoded by k141_322_7.
- 1,2-Diacyl-sn-glycerol (dihexadec-9-enoyl, n-C16:1) + ATP -> ADP + H+ + 1,2-dihexadec-9-enoyl-sn-glycerol 3-phosphate in the cytosol. Diacylglycerol kinase (n-C16:1), encoded by k141_254_161 or k141_388_91.
- CDP-1,2-ditetradecanoylglycerol + Glycerol 3-phosphate -> CMP + H+ + Phosphatidylglycerophosphate (ditetradecanoyl, n-C14:0) in the cytosol. Phosphatidylglycerol synthase (n-C14:0), encoded by k141_1219_5.
- H2O + Phosphatidylglycerophosphate (ditetradecanoyl, n-C14:0) -> Phosphatidylglycerol (ditetradecanoyl, n-C14:0) + Phosphate in the cytosol. Phosphatidylglycerol phosphate phosphatase (n-C14:0), encoded by k141_266_8 or k141_322_7.
- CDP-1,2-dihexadecanoylglycerol + Glycerol 3-phosphate -> CMP + H+ + Phosphatidylglycerophosphate (dihexadecanoyl, n-C16:0) in the cytosol. Phosphatidylglycerol synthase (n-C16:0) (EC 2.7.8.5), encoded by k141_1219_5 or k141_266_6.
- H2O + Phosphatidylglycerophosphate (dihexadecanoyl, n-C16:0) -> Phosphatidylglycerol (dihexadecanoyl, n-C16:0) + Phosphate in the cytosol. Phosphatidylglycerol phosphate phosphatase (n-C16:0) (EC 3.1.3.27), encoded by k141_266_8 or k141_322_7 or k141_388_91.
- 2 Phosphatidylglycerol (dihexadecanoyl, n-C16:0) <-> Cardiolipin (tetrahexadecanoyl, n-C16:0) + Glycerol in the cytosol. Cardiolipin synthase (n-C16:0), encoded by k141_821_3.
- CDP-1,2-dioctadecanoylglycerol + Glycerol 3-phosphate -> CMP + H+ + Phosphatidylglycerophosphate (dioctadecanoyl, n-C18:0) in the cytosol. Phosphatidylglycerol synthase (n-C18:0) (EC 2.7.8.5), encoded by k141_1219_5.
- H2O + Phosphatidylglycerophosphate (dioctadecanoyl, n-C18:0) -> Phosphatidylglycerol (dioctadecanoyl, n-C18:0) + Phosphate in the cytosol. Phosphatidylglycerol phosphate phosphatase (n-C18:0) (EC 3.1.3.27), encoded by k141_266_8 or k141_322_7.
- CDP-1,2-dioctadec-11-enoylglycerol + Glycerol 3-phosphate -> CMP + H+ + Phosphatidylglycerophosphate (dioctadec-11-enoyl, n-C18:1) in the cytosol. Phosphatidylglycerol synthase (n-C18:1) (EC 2.7.8.5), encoded by k141_1219_5.
- H2O + Phosphatidylglycerophosphate (dioctadec-11-enoyl, n-C18:1) -> Phosphatidylglycerol (dioctadec-11-enoyl, n-C18:1) + Phosphate in the cytosol. Phosphatidylglycerol phosphate phosphatase (n-C18:1) (EC 3.1.3.27), encoded by k141_266_8 or k141_322_7.
- Sn-Glycero-3-phosphocholine + H2O -> Choline + Glycerol 3-phosphate + H+ in the cytosol. Glycerophosphodiester phosphodiesterase (Glycerophosphocholine) (EC 3.1.4.2, 3.1.4.46), encoded by k141_1063_10 or k141_1274_10 or k141_435_5.
- Glycerophosphoserine + H2O -> Glycerol 3-phosphate + H+ + L-Serine in the cytosol. Glycerophosphodiester phosphodiesterase (Glycerophosphoserine) (EC 3.1.4.46), encoded by k141_1063_10 or k141_1274_10.
- Glycerophosphoglycerol + H2O -> Glycerol 3-phosphate + Glycerol + H+ in the cytosol. Glycerophosphodiester phosphodiesterase (Glycerophosphoglycerol) (EC 3.1.4.46), encoded by k141_1063_10 or k141_1274_10.
- Sn-Glycero-3-phospho-1-inositol + H2O -> Glycerol 3-phosphate + H+ + Myo-Inositol in the cytosol. Glycerophosphodiester phosphodiesterase (Glycerophosphoinositol) (EC 3.1.4.44), encoded by k141_1063_10 or k141_1274_10 or k141_722_98.
- 2-Acyl-sn-glycero-3-phosphoethanolamine (n-C14:1) + H2O -> Sn-Glycero-3-phosphoethanolamine + H+ + Tetradecenoate (n-C14:1) in the cytosol. Lysophospholipase L2 (2-acylglycerophosphoethanolamine, n-C14:1), no gene assigned.
- Sn-Glycero-3-phosphoethanolamine + H2O -> Ethanolamine + Glycerol 3-phosphate + H+ in the cytosol. Glycerophosphodiester phosphodiesterase (Glycerophosphoethanolamine) (EC 3.1.4.2, 3.1.4.46), encoded by k141_1063_10 or k141_1274_10 or k141_435_5.
- 2-Acyl-sn-glycero-3-phosphoethanolamine (n-C16:1) + H2O -> Sn-Glycero-3-phosphoethanolamine + H+ + Hexadecenoate (n-C16:1) in the cytosol. Lysophospholipase L2 (2-acylglycerophosphoethanolamine, n-C16:1), no gene assigned.
- H2O + Phosphatidylglycerophosphate (didodecanoyl, n-C12:0) -> Phosphatidylglycerol (didodecanoyl, n-C12:0) + Phosphate in the periplasm. Phosphatidylglycerol phosphate phosphatase (periplasm, n-C14:0) (EC 3.1.3.27), encoded by k141_266_8 or k141_322_7.
- 2 Phosphatidylglycerol (didodecanoyl, n-C12:0) <-> Cardiolipin (tetradodecanoyl, n-C12:0) + Glycerol in the periplasm. Cardiolipin synthase (periplasmic, n-C12:0), encoded by k141_351_10 or k141_580_87 or k141_636_1 or k141_821_3.
- Cardiolipin (tetradodecanoyl, n-C12:0) + H2O -> H+ + 1,2-didodecanoyl-sn-glycerol 3-phosphate + Phosphatidylglycerol (didodecanoyl, n-C12:0) in the periplasm. Cardiolipin hydrolase (periplasm, n-C12:0), no gene assigned.
- H2O + 1,2-didodecanoyl-sn-glycerol 3-phosphate -> 1,2-Diacyl-sn-glycerol (didodecanoyl, n-C12:0) + Phosphate in the periplasm. Phosphatidate phosphatase (periplasmic, n-C12:0), encoded by k141_322_7.
- H2O + Phosphatidylglycerol (didodecanoyl, n-C12:0) -> 2-Acyl-sn-glycero-3-phosphoglycerol (n-C12:0) + Dodecanoate (n-C12:0) + H+ in the periplasm. Phospholipase A1 (phosphatidylglycerol, n-C12:0) (periplasm), no gene assigned.
- 2 Phosphatidylglycerol (ditetradecanoyl, n-C14:0) <-> Cardiolipin (tetratetradecanoyl, n-C14:0) + Glycerol in the periplasm. Cardiolipin synthase (periplasmic, n-C14:0), encoded by k141_351_10 or k141_580_87 or k141_636_1 or k141_821_3.
- Cardiolipin (tetratetradecanoyl, n-C14:0) + H2O -> H+ + 1,2-ditetradecanoyl-sn-glycerol 3-phosphate + Phosphatidylglycerol (ditetradecanoyl, n-C14:0) in the periplasm. Cardiolipin hydrolase (periplasm, n-C14:0), no gene assigned.
- H2O + 1,2-ditetradecanoyl-sn-glycerol 3-phosphate -> 1,2-Diacyl-sn-glycerol (ditetradecanoyl, n-C14:0) + Phosphate in the periplasm. Phosphatidate phosphatase (periplasmic, n-C14:0), encoded by k141_322_7.
- 2 Phosphatidylglycerol (ditetradec-7-enoyl, n-C14:1) <-> Cardiolipin (tetratetradec-7-enoyl, n-C14:1) + Glycerol in the periplasm. Cardiolipin synthase (periplasmic, n-C14:1), encoded by k141_351_10 or k141_580_87 or k141_636_1 or k141_821_3.
- Cardiolipin (tetratetradec-7-enoyl, n-C14:1) + H2O -> H+ + 1,2-ditetradec-7-enoyl-sn-glycerol 3-phosphate + Phosphatidylglycerol (ditetradec-7-enoyl, n-C14:1) in the periplasm. Cardiolipin hydrolase (periplasm, n-C14:1), no gene assigned.
- H2O + 1,2-ditetradec-7-enoyl-sn-glycerol 3-phosphate -> 1,2-Diacyl-sn-glycerol (ditetradec-7-enoyl, n-C14:1) + Phosphate in the periplasm. Phosphatidate phosphatase (periplasmic, n-C14:1), encoded by k141_322_7.
- H2O + Phosphatidylglycerol (ditetradec-7-enoyl, n-C14:1) -> 2-Acyl-sn-glycero-3-phosphoglycerol (n-C14:1) + H+ + Tetradecenoate (n-C14:1) in the periplasm. Phospholipase A1 (phosphatidylglycerol, n-C14:1) (periplasm), no gene assigned.
- 2 Phosphatidylglycerol (dihexadecanoyl, n-C16:0) <-> Cardiolipin (tetrahexadecanoyl, n-C16:0) + Glycerol in the periplasm. Cardiolipin synthase (periplasmic, n-C16:0), encoded by k141_351_10 or k141_580_87 or k141_636_1 or k141_821_3.
- Cardiolipin (tetrahexadecanoyl, n-C16:0) + H2O -> H+ + 1,2-dihexadecanoyl-sn-glycerol 3-phosphate + Phosphatidylglycerol (dihexadecanoyl, n-C16:0) in the periplasm. Cardiolipin hydrolase (periplasm, n-C16:0), no gene assigned.
- H2O + 1,2-dihexadecanoyl-sn-glycerol 3-phosphate -> 1,2-Diacyl-sn-glycerol (dihexadecanoyl, n-C16:0) + Phosphate in the periplasm. Phosphatidate phosphatase (periplasmic, n-C16:0) (EC 3.1.3.4), encoded by k141_322_7.
- 2 Phosphatidylglycerol (dihexadec-9-enoyl, n-C16:1) <-> Cardiolipin (tetrahexadec-9-enoyl, n-C16:1) + Glycerol in the periplasm. Cardiolipin synthase (periplasmic, n-C16:1), encoded by k141_351_10 or k141_580_87 or k141_636_1 or k141_821_3.
- Cardiolipin (tetrahexadec-9-enoyl, n-C16:1) + H2O -> H+ + 1,2-dihexadec-9-enoyl-sn-glycerol 3-phosphate + Phosphatidylglycerol (dihexadec-9-enoyl, n-C16:1) in the periplasm. Cardiolipin hydrolase (periplasm, n-C16:1), no gene assigned.
- H2O + 1,2-dihexadec-9-enoyl-sn-glycerol 3-phosphate -> 1,2-Diacyl-sn-glycerol (dihexadec-9-enoyl, n-C16:1) + Phosphate in the periplasm. Phosphatidate phosphatase (periplasmic, n-C16:1), encoded by k141_322_7.
- H2O + Phosphatidylglycerol (dihexadec-9-enoyl, n-C16:1) -> 2-Acyl-sn-glycero-3-phosphoglycerol (n-C16:1) + H+ + Hexadecenoate (n-C16:1) in the periplasm. Phospholipase A1 (phosphatidylglycerol, n-C16:1) (periplasm), no gene assigned.
- 2 Phosphatidylglycerol (dioctadecanoyl, n-C18:0) <-> Cardiolipin (tetraoctadecanoyl, n-C18:0) + Glycerol in the periplasm. Cardiolipin synthase (periplasmic, n-C18:0), encoded by k141_351_10 or k141_580_87 or k141_636_1 or k141_821_3.
- Cardiolipin (tetraoctadecanoyl, n-C18:0) + H2O -> H+ + 1,2-dioctadecanoyl-sn-glycerol 3-phosphate + Phosphatidylglycerol (dioctadecanoyl, n-C18:0) in the periplasm. Cardiolipin hydrolase (periplasm, n-C18:0), no gene assigned.
- H2O + 1,2-dioctadecanoyl-sn-glycerol 3-phosphate -> 1,2-Diacyl-sn-glycerol (dioctadecanoyl, n-C18:0) + Phosphate in the periplasm. Phosphatidate phosphatase (periplasmic, n-C18:0), encoded by k141_322_7.
- 2 Phosphatidylglycerol (dioctadec-11-enoyl, n-C18:1) <-> Cardiolipin (tetraoctadec-11-enoyl, n-C18:1) + Glycerol in the periplasm. Cardiolipin synthase (periplasmic, n-C18:1), encoded by k141_351_10 or k141_580_87 or k141_636_1 or k141_821_3.
- Cardiolipin (tetraoctadec-11-enoyl, n-C18:1) + H2O -> H+ + 1,2-dioctadec-11-enoyl-sn-glycerol 3-phosphate + Phosphatidylglycerol (dioctadec-11-enoyl, n-C18:1) in the periplasm. Cardiolipin hydrolase (periplasm, n-C18:1), no gene assigned.
- H2O + 1,2-dioctadec-11-enoyl-sn-glycerol 3-phosphate -> 1,2-Diacyl-sn-glycerol (dioctadec-11-enoyl, n-C18:1) + Phosphate in the periplasm. Phosphatidate phosphatase (periplasmic, n-C18:1), encoded by k141_322_7.
- H2O + Phosphatidylglycerol (dioctadec-11-enoyl, n-C18:1) -> 2-Acyl-sn-glycero-3-phosphoglycerol (n-C18:1) + H+ + Octadecenoate (n-C18:1) in the periplasm. Phospholipase A1 (phosphatidylglycerol, n-C18:1) (periplasm), no gene assigned.
- H2O + Phosphatidylglycerophosphate (ditetradecanoyl, n-C14:0) -> Phosphatidylglycerol (ditetradecanoyl, n-C14:0) + Phosphate in the periplasm. Phosphatidylglycerol phosphate phosphatase (periplasm, n-C14:0), encoded by k141_266_8 or k141_322_7.
- H2O + Phosphatidylglycerophosphate (ditetradec-7-enoyl, n-C14:1) -> Phosphatidylglycerol (ditetradec-7-enoyl, n-C14:1) + Phosphate in the periplasm. Phosphatidylglycerol phosphate phosphatase (periplasm, n-C14:1), encoded by k141_266_8 or k141_322_7.
- H2O + Phosphatidylglycerophosphate (dihexadecanoyl, n-C16:0) -> Phosphatidylglycerol (dihexadecanoyl, n-C16:0) + Phosphate in the periplasm. Phosphatidylglycerol phosphate phosphatase (periplasm, n-C16:0) (EC 3.1.3.27), encoded by k141_266_8 or k141_322_7.
- H2O + Phosphatidylglycerophosphate (dihexadec-9-enoyl, n-C16:1) -> Phosphatidylglycerol (dihexadec-9-enoyl, n-C16:1) + Phosphate in the periplasm. Phosphatidylglycerol phosphate phosphatase (periplasm, n-C16:1) (EC 3.1.3.27), encoded by k141_266_8 or k141_322_7.
- H2O + Phosphatidylglycerophosphate (dioctadecanoyl, n-C18:0) -> Phosphatidylglycerol (dioctadecanoyl, n-C18:0) + Phosphate in the periplasm. Phosphatidylglycerol phosphate phosphatase (periplasm, n-C18:0) (EC 3.1.3.27), encoded by k141_266_8 or k141_322_7.
- H2O + Phosphatidylglycerophosphate (dioctadec-11-enoyl, n-C18:1) -> Phosphatidylglycerol (dioctadec-11-enoyl, n-C18:1) + Phosphate in the periplasm. Phosphatidylglycerol phosphate phosphatase (periplasm, n-C18:1) (EC 3.1.3.27), encoded by k141_266_8 or k141_322_7.
- H2O + Phosphatidylethanolamine (didodecanoyl, n-C12:0) -> 2-Acyl-sn-glycero-3-phosphoethanolamine (n-C12:0) + Dodecanoate (n-C12:0) + H+ in the periplasm. Phospholipase A1 (phosphatidylethanolamine, n-C12:0) (periplasm), no gene assigned.
- H2O + Phosphatidylethanolamine (ditetradecanoyl, n-C14:0) -> 2-Acyl-sn-glycero-3-phosphoethanolamine (n-C14:0) + H+ + Tetradecanoate (n-C14:0) in the periplasm. Phospholipase A1 (phosphatidylethanolamine, n-C14:0) (periplasm), no gene assigned.
- H2O + Phosphatidylethanolamine (ditetradec-7-enoyl, n-C14:1) -> 2-Acyl-sn-glycero-3-phosphoethanolamine (n-C14:1) + H+ + Tetradecenoate (n-C14:1) in the periplasm. Phospholipase A1 (phosphatidylethanolamine, n-C14:1) (periplasm), no gene assigned.
- H2O + Phosphatidylethanolamine (dihexadecanoyl, n-C16:0) -> 2-Acyl-sn-glycero-3-phosphoethanolamine (n-C16:0) + H+ + Hexadecanoate (n-C16:0) in the periplasm. Phospholipase A1 (phosphatidylethanolamine, n-C16:0) (periplasm) (EC 3.1.1.32), no gene assigned.
- H2O + Phosphatidylethanolamine (dihexadec-9enoyl, n-C16:1) -> 2-Acyl-sn-glycero-3-phosphoethanolamine (n-C16:1) + H+ + Hexadecenoate (n-C16:1) in the periplasm. Phospholipase A1 (phosphatidylethanolamine, n-C16:1) (periplasm), no gene assigned.
- H2O + Phosphatidylethanolamine (dioctadecanoyl, n-C18:0) -> 2-Acyl-sn-glycero-3-phosphoethanolamine (n-C18:0) + H+ + Octadecanoate (n-C18:0) in the periplasm. Phospholipase A1 (phosphatidylethanolamine, n-C18:0) (periplasm) (EC 3.1.1.32), no gene assigned.
- H2O + Phosphatidylethanolamine (dioctadec-11-enoyl, n-C18:1) -> 2-Acyl-sn-glycero-3-phosphoethanolamine (n-C18:1) + H+ + Vaccenic acid in the periplasm. Phospholipase A1  phosphatidylethanolamine  n C181   periplasm, no gene assigned.
- H2O + Phosphatidylethanolamine (didodecanoyl, n-C12:0) -> 1-Acyl-sn-glycero-3-phosphoethanolamine (n-C12:0) + Dodecanoate (n-C12:0) + H+ in the periplasm. Phospholipase A2 (phosphatidylethanolamine, n-C12:0) (periplasm), no gene assigned.
- 1-Acyl-sn-glycero-3-phosphoethanolamine (n-C12:0) + H2O -> Dodecanoate (n-C12:0) + Sn-Glycero-3-phosphoethanolamine + H+ in the periplasm. Lysophospholipase L1 (2-acylglycerophosphoethanolamine, n-C12:0) (periplasm), no gene assigned.
- 1,2-Diacyl-sn-glycerol (ditetradecanoyl, n-C14:0) + ATP -> ADP + H+ + 1,2-ditetradecanoyl-sn-glycerol 3-phosphate in the cytosol. Diacylglycerol kinase (n-C14:0), encoded by k141_254_161 or k141_388_91.
- CTP + H+ + 1,2-ditetradecanoyl-sn-glycerol 3-phosphate -> CDP-1,2-ditetradecanoylglycerol + Diphosphate in the cytosol. CDP-diacylglycerol synthetase (n-C14:0) (EC 2.7.7.41), encoded by k141_353_80 or k141_399_5 or k141_94_6.
- H2O + 1,2-ditetradecanoyl-sn-glycerol 3-phosphate -> 1,2-Diacyl-sn-glycerol (ditetradecanoyl, n-C14:0) + Phosphate in the cytosol. Phosphatidate phosphatase (n-C14:0), encoded by k141_322_7.
- 1,2-Diacyl-sn-glycerol (dihexadecanoyl, n-C16:0) + ATP -> ADP + H+ + 1,2-dihexadecanoyl-sn-glycerol 3-phosphate in the cytosol. Diacylglycerol kinase (n-C16:0) (EC 2.7.1.107), encoded by k141_254_161 or k141_388_91.
- CTP + H+ + 1,2-dihexadecanoyl-sn-glycerol 3-phosphate -> CDP-1,2-dihexadecanoylglycerol + Diphosphate in the cytosol. CDP-diacylglycerol synthetase (n-C16:0) (EC 2.7.7.41), encoded by k141_353_80 or k141_399_5 or k141_580_113 or k141_94_6.
- H2O + 1,2-dihexadecanoyl-sn-glycerol 3-phosphate -> 1,2-Diacyl-sn-glycerol (dihexadecanoyl, n-C16:0) + Phosphate in the cytosol. Phosphatidate phosphatase (n-C16:0) (EC 3.1.3.4), encoded by k141_322_7.
- 1,2-Diacyl-sn-glycerol (dioctadecanoyl, n-C18:0) + ATP -> ADP + H+ + 1,2-dioctadecanoyl-sn-glycerol 3-phosphate in the cytosol. Diacylglycerol kinase (n-C18:0), encoded by k141_254_161 or k141_388_91.
- CTP + H+ + 1,2-dioctadecanoyl-sn-glycerol 3-phosphate -> CDP-1,2-dioctadecanoylglycerol + Diphosphate in the cytosol. CDP-diacylglycerol synthetase (n-C18:0) (EC 2.7.7.41), encoded by k141_353_80 or k141_399_5 or k141_94_6.
- H2O + 1,2-dioctadecanoyl-sn-glycerol 3-phosphate -> 1,2-Diacyl-sn-glycerol (dioctadecanoyl, n-C18:0) + Phosphate in the cytosol. Phosphatidate phosphatase (n-C18:0), encoded by k141_322_7.
- 1,2-Diacyl-sn-glycerol (dioctadec-11-enoyl, n-C18:1) + ATP -> ADP + H+ + 1,2-dioctadec-11-enoyl-sn-glycerol 3-phosphate in the cytosol. Diacylglycerol kinase (n-C18:1), encoded by k141_254_161 or k141_388_91.
- CTP + H+ + 1,2-dioctadec-11-enoyl-sn-glycerol 3-phosphate -> CDP-1,2-dioctadec-11-enoylglycerol + Diphosphate in the cytosol. CDP-diacylglycerol synthetase (n-C18:1) (EC 2.7.7.41), encoded by k141_353_80 or k141_399_5 or k141_94_6.
- H2O + 1,2-dioctadec-11-enoyl-sn-glycerol 3-phosphate -> 1,2-Diacyl-sn-glycerol (dioctadec-11-enoyl, n-C18:1) + Phosphate in the cytosol. Phosphatidate phosphatase (n-C18:1), encoded by k141_322_7.

Genes: k141_1080_1, k141_254_182, k141_1344_1, k141_1186_4, k141_399_4, k141_351_10, k141_580_87, k141_636_1, k141_821_3, k141_254_161, k141_388_91, k141_353_80, k141_399_5, k141_94_6, k141_580_113, k141_1358_2, k141_1063_10, k141_1274_10, k141_435_5, k141_722_98, k141_322_7, k141_266_8, k141_1219_5, k141_266_6, k141_815_4, k141_580_31, k141_815_5

Subsystem: Glycerophospholipid metabolism